Cardiolipin Biosynthesis CL(16:0/18:0/i-19:0/a-21:0) (SMP0636991)

Organism: Rattus norvegicus
Category: Metabolite Pathway / Metabolic
Propagated by homology from SMP0206117

Description:
Cardiolipin (CL) is an important component of the inner mitochondrial membrane where it constitutes about 20% of the total lipid composition. It is essential for the optimal function of numerous enzymes that are involved in mitochondrial energy metabolism (Wikipedia). Cardiolipin biosynthesis occurs mainly in the mitochondria, but there also exists an alternative synthesis route for CDP-diacylglycerol that takes place in the endoplasmic reticulum. This second route may supplement this pathway. All membrane-localized enzymes are coloured dark green in the image. First, dihydroxyacetone phosphate (or glycerone phosphate) from glycolysis is used by the cytosolic enzyme glycerol-3-phosphate dehydrogenase [NAD(+)] to synthesize sn-glycerol 3-phosphate. Second, the mitochondrial outer membrane enzyme glycerol-3-phosphate acyltransferase esterifies an acyl-group to the sn-1 position of sn-glycerol 3-phosphate to form 1-acyl-sn-glycerol 3-phosphate (lysophosphatidic acid or LPA). Third, the enzyme 1-acyl-sn-glycerol-3-phosphate acyltransferase converts LPA into phosphatidic acid (PA or 1,2-diacyl-sn-glycerol 3-phosphate) by esterifying an acyl-group to the sn-2 position of the glycerol backbone. PA is then transferred to the inner mitochondrial membrane to continue cardiolipin synthesis. Fourth, magnesium-dependent phosphatidate cytidylyltransferase catalyzes the conversion of PA into CDP-diacylglycerol. Fifth, CDP-diacylglycerol--glycerol-3-phosphate 3-phosphatidyltransferase synthesizes phosphatidylglycerophosphate (PGP). Sixth, phosphatidylglycerophosphatase and protein-tyrosine phosphatase dephosphorylates PGP to form phosphatidylglycerol (PG). Last, cardiolipin synthase catalyzes the synthesis of cardiolipin by transferring a phosphatidyl group from a second CDP-diacylglycerol to PG. It requires a divalent metal cation cofactor.

References:
PMID 15057822, PMID 22673903, PMID 15489334, PMID 15632090